eciML1515_PRESTO (HanhanXioyoge/ECOMAP): Alternate Carbon
Organism: Escherichia coli str. K-12 substr. MG1655
3 reactions and 1 gene.
The model file names no subsystems; reactions are grouped by the subsystem or pathway that their identifiers have in BiGG, VMH, KEGG or MetaCyc, so a group may be only a fragment of its pathway.

1. Aconitate isomerase (spontaneous), EC 5.3.3.7
   Trans-Aconitate -> Cis-Aconitate  (cytosol)

2. Aconitate isomerase (spontaneous) (reversible), EC 5.3.3.7
   Cis-Aconitate -> Trans-Aconitate  (cytosol)

3. Trans-aconitate methyltransferase, EC 2.1.1.144
   Trans-Aconitate + S-Adenosyl-L-methionine + 1.42939 prot_P76145 -> E-3-carboxy-2-pentenedioate 6-methyl ester + S-Adenosyl-L-homocysteine  (cytosol)
   Genes: tam